One subsystem of Vibrio_cholerae_O1_biovar_eltor_str._N16961_SEED_model (yw595/SEED), a genome-scale metabolic model of Vibrio cholerae O1 biovar El Tor str. N16961: 4 reactions and 5 genes.

1. 6-Carboxyhexanoyl-CoA:L-alanine C-carboxyhexanoyltransferase, EC 2.3.1.47
   L-Alanine + H+ + Pimeloyl-CoA => CoA + CO2 + 8-Amino-7-oxononanoate  (cytosol)
   Genes: (peg.1099) or (peg.3255)

2. S-Adenosyl-L-methionine:8-amino-7-oxononanoate aminotransferase, EC 2.6.1.62
   S-Adenosyl-L-methionine + 8-Amino-7-oxononanoate <=> 7-8-Diaminononanoate + S-Adenosyl-4-methylthio-2-oxobutanoate  (cytosol)
   Genes: peg.1097

3. 7,8-Diaminononanoate:carbon-dioxide cyclo-ligase, EC 6.3.3.3
   ATP + CO2 + 7-8-Diaminononanoate => ADP + Phosphate + 3 H+ + Dethiobiotin  (cytosol)
   Genes: peg.4107

4. Biotin:CoA ligase (AMP-forming), EC 6.2.1.11
   PPi + Biotinyl-5-AMP => ATP + H+ + BIOT  (cytosol)
   Genes: peg.314

Genes: peg.1099, peg.3255, peg.314, peg.4107, peg.1097

Subsystem: Biotin biosynthesis